Cardiolipin Biosynthesis CL(18:4(6Z,9Z,12Z,15Z)/16:1(9Z)/18:4(6Z,9Z,12Z,15Z)/18:4(6Z,9Z,12Z,15Z)) (SMP0659867)

Organism: Rattus norvegicus
Category: Metabolite Pathway / Metabolic

Summary
Cardiolipin (CL) is an important component of the inner mitochondrial membrane where it constitutes about 20% of the total lipid composition. It is essential for the optimal function of numerous enzymes that are involved in mitochondrial energy metabolism (Wikipedia). Cardiolipin biosynthesis occurs mainly in the mitochondria, but there also exists an alternative synthesis route for CDP-diacylglycerol that takes place in the endoplasmic reticulum. This second route may supplement this pathway. All membrane-localized enzymes are coloured dark green in the image. First, dihydroxyacetone phosphate (or glycerone phosphate) from glycolysis is used by the cytosolic enzyme glycerol-3-phosphate dehydrogenase [NAD(+)] to synthesize sn-glycerol 3-phosphate. Second, the mitochondrial outer membrane enzyme glycerol-3-phosphate acyltransferase esterifies an acyl-group to the sn-1 position of sn-glycerol 3-phosphate to form 1-acyl-sn-glycerol 3-phosphate (lysophosphatidic acid or LPA). Third, the enzyme 1-acyl-sn-glycerol-3-phosphate acyltransferase converts LPA into phosphatidic acid (PA or 1,2-diacyl-sn-glycerol 3-phosphate) by esterifying an acyl-group to the sn-2 position of the glycerol backbone. PA is then transferred to the inner mitochondrial membrane to continue cardiolipin synthesis. Fourth, magnesium-dependent phosphatidate cytidylyltransferase catalyzes the conversion of PA into CDP-diacylglycerol. Fifth, CDP-diacylglycerol--glycerol-3-phosphate 3-phosphatidyltransferase synthesizes phosphatidylglycerophosphate (PGP). Sixth, phosphatidylglycerophosphatase and protein-tyrosine phosphatase dephosphorylates PGP to form phosphatidylglycerol (PG). Last, cardiolipin synthase catalyzes the synthesis of cardiolipin by transferring a phosphatidyl group from a second CDP-diacylglycerol to PG. It requires a divalent metal cation cofactor.

References
PMID 15057822, PMID 22673903, PMID 15489334, PMID 15632090